One subsystem of 1298594.4 (emmamglass/ProbioticsAndWomensHealth), a genome-scale metabolic model of Veillonella denticariosi JCM 15641: 12 reactions and 12 genes.
The model file names no subsystems; reactions are grouped by the subsystem or pathway that their identifiers have in BiGG, VMH, KEGG or MetaCyc, so a group may be only a fragment of its pathway.
Identifiers like acf:AciM339_1462 are KEGG genes, often of other species, which seem to stand in for this genome's matching genes.

1. Phosphoribosyladenosine Triphosphate:Pyrophosphate Phosphoribosyltransferase, EC 2.4.2.17
   ATP + PRPP → Phosphoribosyl-ATP + PPi + H+  (cytosol)
   Genes: vrm:44547418_00134

2. Phosphoribosyl-Atp Pyrophosphatase, EC 3.6.1.31
   H2O + Phosphoribosyl-ATP → PPi + 2 H+ + Phosphoribosyl-AMP  (cytosol)
   Genes: vrm:44547418_00140

3. 1-(5-phospho-D-ribosyl)-AMP 1,6-hydrolase, EC 3.5.4.19
   Phosphoribosyl-AMP + H2O ⇌ phosphoribosylformiminoaicar-phosphate  (cytosol)
   Genes: vrm:44547418_00139

4. 1-(5-Phosphoribosyl)-5-[(5-Phosphoribosylamino)Methylideneamino]Imidazole-4-Carboxamide Ketol-Isomerase, EC 5.3.1.16
   phosphoribosylformiminoaicar-phosphate ⇌ phosphoribulosylformimino-AICAR-phosphate  (cytosol)
   Genes: vrm:44547418_00137

5. GLUTAMIDOTRANS-RXN, EC 2.4.2.-, 4.1.3.-, 4.3.2.10
   phosphoribulosylformimino-AICAR-phosphate + L-Glutamine → D-erythro-imidazol-glycerol-phosphate + AICAR + L-Glutamate + H+  (cytosol)
   Genes: vrm:44547418_00138 or vrm:44547418_00142

6. 5-Amino-2-oxopentanoate:2-oxoglutarate aminotransferase, EC 2.6.1.9
   L-Glutamate + imidazole acetol-phosphate ⇌ 2-Oxoglutarate + L-histidinol-phosphate  (cytosol)
   Genes: vrm:44547418_00141

7. HISTIDPHOS-RXN, EC 3.1.3.15
   L-histidinol-phosphate + H2O → L-Histidinol + Phosphate  (cytosol)
   Genes: vrm:44547418_00133

8. Histidinol dehydrogenase, EC 1.1.1.23
   NAD + L-Histidinol ⇌ NADH + H+ + L-Histidinal  (cytosol)
   Genes: vrm:44547418_00135

9. Histidinal dehydrogenase, EC 1.1.1.23
   L-Histidinal + H2O + NAD ⇌ L-Histidine + NADH + 2 H+  (cytosol)
   Genes: vrm:44547418_00135

10. 5-Formiminotetrahydrofolate:L-glutamate N-formiminotransferase, EC 2.1.2.5
   5-Formiminotetrahydrofolate + L-Glutamate ⇌ N-Formimino-L-glutamate + Tetrahydrofolate  (cytosol)
   Genes: acf:AciM339_1462

11. D-erythro-1-(Imidazol-4-yl)glycerol 3-phosphate hydro-lyase, EC 4.2.1.19
   D-erythro-imidazol-glycerol-phosphate → imidazole acetol-phosphate + H2O  (cytosol)
   Genes: vrm:44547418_00136

12. Imidazole acetaldehyde:NAD+ oxidoreductase, EC 1.2.1.3
   Imidazole acetaldehyde + H2O + NAD ⇌ 4-Imidazoleacetate + NADH + 2 H+  (cytosol)
   Genes: vrm:44547418_01474

Genes: vrm:44547418_00138, vrm:44547418_00142, vrm:44547418_00134, vrm:44547418_00139, vrm:44547418_00133, vrm:44547418_00136, vrm:44547418_01474, vrm:44547418_00137, vrm:44547418_00140, vrm:44547418_00135, vrm:44547418_00141, acf:AciM339_1462

Subsystem: Histidine metabolism